AGORA2 Streptococcus agalactiae GB00535: Urea cycle
Organism: Streptococcus agalactiae GB00535
5 reactions and 6 genes.

reaction | equation | compartment | EC | gene rule | PMID
L-Glutamate 5-Semialdehyde Dehydratase (Spontaneous) | L-Glutamate 5-semialdehyde → 1-Pyrroline-5-carboxylate + H2O + H+ | cytosol | - | - | -
Glycine Amidinotransferase, Cytosolic | L-arginine + Glycine ⇌ guanidinoacetic acid + Ornithine | cytosol | 2.1.4.1 | fsa or SAG0325_RS113700 or SAG0325_RS117915 or SAG0325_RS113335 | -
ornithine carbamoyltransferase | Carbamoyl phosphate + Ornithine ⇌ L-citrulline + H+ + phosphate | cytosol | 2.1.3.3 | 1154916.3.1138_21.peg or 1154916.3.1200_21.peg | -
Ornithine Decarboxylase | H+ + Ornithine → CO2 + Putrescine | cytosol | 4.1.1.17 | - | -
Spermidine Synthase | S-Adenosylmethioninamine + Putrescine → 5-Methylthioadenosine + H+ + Spermidine | cytosol | 2.5.1.16 | - | -

Genes: fsa, SAG0325_RS113700, SAG0325_RS117915, SAG0325_RS113335, 1154916.3.1138_21.peg, 1154916.3.1200_21.peg